One subsystem of CL_bin_27_pep (JianfengLiu1/Biohydrogen_GEMs_iMeta), a genome-scale metabolic model of an organism or community that the file does not name: 4 reactions and 3 genes.
The model file names no subsystems; reactions are grouped by the subsystem or pathway that their identifiers have in BiGG, VMH, KEGG or MetaCyc, so a group may be only a fragment of its pathway.

1. 2-oxoisovalerate dehydrogenase (acylating; 3-methyl-2-oxopentanoate), EC 1.3.99.3
   2-Methylbutanoyl-CoA + FAD -> Trans-2-Methylbut-2-enoyl-CoA + FADH2  (cytosol)

2. 2 Methylprop 2 enoyl CoA  2 Methylbut 2 enoyl CoA, EC 4.2.1.17
   Trans-2-Methylbut-2-enoyl-CoA + H2O -> (S)-3-Hydroxy-2-methylbutyryl-CoA  (cytosol)

3. 3 hydroxyacyl CoA dehydrogenase  2 Methylacetoacetyl CoA, EC 1.1.1.178, 1.1.1.35
   (S)-3-Hydroxy-2-methylbutyryl-CoA + NAD+ <-> 2-Methyl-3-acetoacetyl-CoA + H+ + NADH  (cytosol)
   Genes: CL_bin_27_GM000556

4. 2-Methylacetyl-CoA thiolase, EC 2.3.1.16, 2.3.1.9
   2-Methyl-3-acetoacetyl-CoA + CoA -> Acetyl-CoA + Propanoyl-CoA  (cytosol)
   Genes: CL_bin_27_GM000376 or CL_bin_27_GM000377

Genes: CL_bin_27_GM000556, CL_bin_27_GM000376, CL_bin_27_GM000377

Subsystem: Valine, leucine and isoleucine degradation